One subsystem of 39778.224 (emmamglass/PATHGENN), a genome-scale metabolic model of Veillonella dispar: 72 reactions and 70 genes.
The model file names no subsystems; reactions are grouped by the subsystem or pathway that their identifiers have in BiGG, VMH, KEGG or MetaCyc, so a group may be only a fragment of its pathway.
Identifiers like syf:Synpcc7942_2454 are KEGG genes, often of other species, which seem to stand in for this genome's matching genes.

- PRPP + Adenine => AMP + PPi + H+ in the cytosol. ADENPRIBOSYLTRAN-RXN (EC 2.4.2.7, 2.4.2.8), encoded by syf:Synpcc7942_2454 or tko:TK1489 or vdn:NCTC11831_01437.
- Guanine + PRPP => GMP + PPi + H+ in the cytosol. Diphosphate 5-Phospho-Alpha-D-Ribosyltransferase (EC 2.4.2.22, 2.4.2.7, 2.4.2.8), encoded by syf:Synpcc7942_2454 or tko:TK1489 or vdn:NCTC11831_01437 or vdn:NCTC11831_00345.
- H2O + GMP <=> Guanosine + Phosphate in the cytosol. 5'-AMP nucleotidase (EC 3.1.3.5), encoded by bpf:BpOF4_05935 or lys:LBYS11_07040 or plw:D5F53_27860 or vdn:NCTC11831_00846 or bana:BARAN1_0251.
- ATP + H+ + GMP <=> ADP + GDP in the cytosol. Guanylate Kinase (EC 2.7.4.8), encoded by vdn:NCTC11831_01105.
- NADPH + 2 H+ + GMP => NADP + NH3 + IMP in the cytosol. Inosine-5'-Phosphate:Nadp+ Oxidoreductase (Aminating) (EC 1.6.6.8, 1.7.1.7), encoded by vdn:NCTC11831_00522.
- IMP + H2O + NAD <=> XMP + NADH + H+ in the cytosol. IMP dehydrogenase (EC 1.1.1.205), encoded by bhl:Bache_0193 or pfu:PF0285 or vdn:NCTC11831_00841.
- H2O + XMP => Xanthosine + Phosphate in the cytosol. Xanthosine 5'-Phosphate Phosphohydrolase (EC 3.1.3.5), encoded by bpf:BpOF4_05935 or lys:LBYS11_07040 or plw:D5F53_27860 or vdn:NCTC11831_00846 or bana:BARAN1_0251.
- ATP + NH3 + XMP => PPi + AMP + 3 H+ + GMP in the cytosol. Gmp Synthetase (EC 6.3.4.1, 6.3.5.2), encoded by vdn:NCTC11831_00180 or vdn:NCTC11831_00440.
- H2O + ATP + L-Glutamine + XMP => PPi + AMP + L-Glutamate + 3 H+ + GMP in the cytosol. GMP synthase (EC 6.3.5.2), encoded by vdn:NCTC11831_00180 or vdn:NCTC11831_00440.
- H2O + IMP <=> Inosine + Phosphate in the cytosol. 5'-AMP nucleotidase (EC 3.1.3.5, 3.1.3.99), encoded by bpf:BpOF4_05935 or lys:LBYS11_07040 or plw:D5F53_27860 or vdn:NCTC11831_00846 or bana:BARAN1_0251.
- GTP + L-Aspartate + IMP => Phosphate + GDP + 2 H+ + Adenylosuccinate in the cytosol. ADENYLOSUCCINATE-SYNTHASE-RXN (EC 6.3.4.4), encoded by vdn:NCTC11831_01914.
- Adenylosuccinate <=> AMP + Fumarate in the cytosol. 6-N-(1,2-dicarboxyethyl)AMP AMP-lyase (EC 4.3.2.2), encoded by vdn:NCTC11831_01916.
- SAICAR <=> Fumarate + AICAR in the cytosol. 6-N-(1,2-Dicarboxyethyl)Amp Amp-Lyase (EC 4.3.2.2), encoded by vdn:NCTC11831_01916.
- 10-Formyltetrahydrofolate + AICAR <=> FAICAR + Tetrahydrofolate in the cytosol. 10-Formyltetrahydrofolate:5'-phosphoribosyl-5-amino-4- (EC 2.1.2.3), encoded by vdn:NCTC11831_00353.
- 10-Formyltetrahydrofolate + GAR <=> H+ + Tetrahydrofolate + N-Formyl-GAR in the cytosol. Phosphoribosylglycinamide Formyltransferase (EC 2.1.2.2), encoded by vdn:NCTC11831_00352.
- H2O + ATP + L-Glutamine + N-Formyl-GAR => ADP + Phosphate + L-Glutamate + H+ + 5'-Phosphoribosylformylglycinamidine in the cytosol. Phosphoribosylformylglycinamidine Synthase (EC 6.3.5.3), encoded by vdn:NCTC11831_00343.
- 5'-Phosphoribosylformylglycinamidine + ATP <=> AIR + ADP + Phosphate + H+ in the cytosol. Phosphoribosylformylglycinamidine Cyclo-Ligase (EC 6.3.3.1), encoded by vdn:NCTC11831_00351.
- FAICAR => H2O + IMP in the cytosol. IMP 1,2-hydrolase (decyclizing) (EC 2.1.2.3, 3.5.4.10), encoded by vdn:NCTC11831_00353.
- 5-Amino-4-imidazolecarboxyamide + PRPP => AICAR + PPi + H+ in the cytosol. 1-(5'-Phosphoribosyl)-5-Amino-4-Imidazolecarboxamide:Pyrophosphate Phosphoribosyltransferase (EC 2.4.2.7), encoded by syf:Synpcc7942_2454 or tko:TK1489.
- ADP + 2 H+ + Carbamoylphosphate => NH3 + ATP + CO2 in the cytosol. ATP:carbamate phosphotransferase (EC 2.7.2.2), encoded by vdn:NCTC11831_00606.
- ATP + GTP <=> Guanosine 5'-triphosphate,3'-diphosphate + AMP + 2 H+ in the cytosol. Gtp Diphosphokinase (EC 2.7.6.5), encoded by vdn:NCTC11831_00664.
- H2O + Guanosine 5'-triphosphate,3'-diphosphate => Phosphate + H+ + Guanosine 3',5'-bis(diphosphate) in the cytosol. Guanosine-5'-Triphosphate,3'-Diphosphate Pyrophosphatase (EC 3.6.1.11, 3.6.1.40), encoded by tav:G4V39_10830 or vdn:NCTC11831_01439 or acel:acsn021_34910 or vdn:NCTC11831_01319 or vdn:NCTC11831_01320.
- Guanosine 3',5'-bis(diphosphate) + H2O => PPi + GDP in the cytosol. Guanosine-3',5'-bis(diphosphate) 3'-pyrophosphohydrolase (EC 3.1.7.2), encoded by vdn:NCTC11831_00664.
- IDP + ATP <=> ITP + ADP in the cytosol. ATP:IDP phosphotransferase (EC 2.7.4.6), encoded by vdn:NCTC11831_01044.
- H2O + ITP => PPi + 2 H+ + IMP in the cytosol. Inosine 5'-triphosphate pyrophosphohydrolase (EC 3.6.1.-, 3.6.1.19, 3.6.1.8), encoded by vdn:NCTC11831_00423 or vga:BSQ33_11375 or gct:GC56T3_0826.
- =>. ATP:ADP phosphatransferase, encoded by vdn:NCTC11831_01044. Closed in the default model.
- ATP + GDP <=> ADP + GTP in the cytosol. Gdp Phosphotransferase (EC 2.7.4.6), encoded by vdn:NCTC11831_01044.
- dIDP + ATP <=> dITP + ADP in the cytosol. Atp:Didp Phosphotransferase (EC 2.7.4.6), encoded by vdn:NCTC11831_01044.
- H2O + dITP => dIMP + PPi + 2 H+ in the cytosol. 2'-Deoxyinosine-5'-triphosphate pyrophosphohydrolase (EC 3.6.1.-, 3.6.1.19), encoded by vdn:NCTC11831_00423 or gct:GC56T3_0826.
- H2O + H+ + Guanine => XAN + NH3 in the cytosol. Guanine Deaminase (EC 3.5.4.3), encoded by vdn:NCTC11831_01428.
- H2O + NAD + XAN <=> Urate + NADH + H+ in the cytosol. Xanthine Dehydrogenase (EC 1.1.1.204, 1.17.1.4), encoded by bsu:BSU32510 or mta:Moth_1999.
- NADH + O2 + H+ + Urate => 5-Hydroxyisourate + H2O + NAD in the cytosol. Urate,Nadh:Oxygen Oxidoreductase (5-Hydroxyisourate Forming) (EC 1.14.13.113), encoded by kgy:EHF36_08190.
- HYXN + H2O + NAD <=> NADH + H+ + XAN in the cytosol. Hypoxanthine:Nad+ Oxidoreductase (EC 1.17.1.4), encoded by bsu:BSU32510 or mta:Moth_1999.
- PRPP + XAN => PPi + H+ + XMP in the cytosol. Xmp:Pyrophosphate Phosphoribosyltransferase (EC 2.4.2.22, 2.4.2.8), encoded by vdn:NCTC11831_01437 or vdn:NCTC11831_00345.
- H2O + ATP => ADP + Phosphate + H+ in the cytosol. 3.6.4.9-RXN (EC 3.6.1.15, 3.6.1.3, 3.6.1.5), encoded by obj:EIO64_14800 or vdn:NCTC11831_01369 or dsy:DSY0154 or elim:B2M23_06105 or vga:BSQ33_11375 or dvl:Dvul_0060 or aaxa:NCTC10138_00241 or bthv:CQJ30_10775.
- dAMP + H2O => Deoxyadenosine + Phosphate in the cytosol. 2'-Deoxyadenosine 5'-monophosphate phosphohydrolase (EC 3.1.3.5), encoded by vdn:NCTC11831_00268 or bpf:BpOF4_05935 or lys:LBYS11_07040 or plw:D5F53_27860 or vdn:NCTC11831_00846 or bana:BARAN1_0251.
- XTP + H2O => PPi + 2 H+ + XMP in the cytosol. XTP pyrophosphohydrolase (EC 3.6.1.-, 3.6.1.19, 3.6.1.66), encoded by vdn:NCTC11831_00423 or gct:GC56T3_0826.
- H2O + GTP => PPi + 2 H+ + GMP in the cytosol. GTP diphosphohydrolase (diphosphate-forming) (EC 3.6.1.19, 3.6.1.8), encoded by vdn:NCTC11831_00423 or vga:BSQ33_11375 or gct:GC56T3_0826.
- APS + ATP => Sulfate + AppppA + H+ in the cytosol. APS:ATP adenylyltransferase (EC 2.7.7.53), encoded by apb:SAR116_1362.
- ATP + ADP => Phosphate + H+ + AppppA in the cytosol. ADP:ATP adenylyltransferase (EC 2.7.7.53), encoded by apb:SAR116_1362.
- H2O + AMP => Adenosine + Phosphate in the cytosol. 5'-Nucleotidase (EC 3.1.3.5), encoded by bpf:BpOF4_05935 or lys:LBYS11_07040 or plw:D5F53_27860 or vdn:NCTC11831_00846 or bana:BARAN1_0251.
- PPi + APS => ATP + Sulfate in the cytosol. Sulfate Adenylyltransferase (EC 2.7.7.4), encoded by gur:Gura_3828 or bgz:XH91_06245 or rha:RHA1_ro01267 or gpo:GPOL_c14190 or rpc:RPC_4017 or gao:A2G06_08380.
- ATP + APS <=> 3-phosphoadenylylsulfate + ADP + H+ in the cytosol. Adenylylsulfate Kinase (EC 2.7.1.25), encoded by gur:Gura_3828 or bgz:XH91_06245 or rha:RHA1_ro01267 or gpo:GPOL_c14190 or rpc:RPC_4017.
- GDP + trdrd <=> H2O + dGDP + trdox in the cytosol. 2'-Deoxyguanosine 5'-diphosphate:oxidized-thioredoxin (EC 1.17.4.1), encoded by vdn:NCTC11831_01771 or roc:HF520_04790 or vdn:NCTC11831_01772.
- dGDP + ATP <=> dGTP + ADP in the cytosol. Dgdp Phosphotransferase (EC 2.7.4.6), encoded by vdn:NCTC11831_01044.
- H2O + dGTP <=> Deoxyguanosine + Triphosphate + H+ in the cytosol. dGTP triphosphohydrolase (EC 3.1.5.1), encoded by vdn:NCTC11831_00837.
- H2O + dGTP => PPi + 2 H+ + dGMP in the cytosol. 2'-Deoxyguanosine 5'-triphosphate diphosphohydrolase (EC 3.6.1.-, 3.6.1.19), encoded by vdn:NCTC11831_00423 or gct:GC56T3_0826.
- dGMP + H2O => Phosphate + Deoxyguanosine in the cytosol. 2'-Deoxyguanosine 5'-monophosphate phosphohydrolase (EC 3.1.3.5), encoded by vdn:NCTC11831_00268 or bpf:BpOF4_05935 or lys:LBYS11_07040 or plw:D5F53_27860 or vdn:NCTC11831_00846 or bana:BARAN1_0251.
- ATP + H+ + dGMP <=> ADP + dGDP in the cytosol. Dgmp Phosphotransferase (EC 2.7.4.12, 2.7.4.8), encoded by vdn:NCTC11831_01105.
- Phosphoenolpyruvate + H+ + dGDP <=> Pyruvate + dGTP in the cytosol. dATP:pyruvate O2-phosphotransferase (EC 2.7.1.40), encoded by vdn:NCTC11831_01515.
- GDP + Phosphoenolpyruvate + H+ <=> Pyruvate + GTP in the cytosol. GTP:pyruvate 2-O-phosphotransferase (EC 2.7.1.40), encoded by vdn:NCTC11831_01515.
- Phosphoenolpyruvate + H+ + dADP <=> Pyruvate + dATP in the cytosol. dATP:pyruvate 2-O-phosphotransferase (EC 2.7.1.40), encoded by vdn:NCTC11831_01515.
- dADP + ATP <=> dATP + ADP in the cytosol. Dadp Phosphotransferase (EC 2.7.4.6), encoded by vdn:NCTC11831_01044.
- ADP + trdrd <=> H2O + dADP + trdox in the cytosol. 2'-Deoxyadenosine 5'-diphosphate:oxidized-thioredoxin (EC 1.17.4.1), encoded by vdn:NCTC11831_01771 or roc:HF520_04790 or vdn:NCTC11831_01772.
- ATP + H+ + dAMP <=> ADP + dADP in the cytosol. Atp:Damp Phosphotransferase (EC 2.7.4.11, 2.7.4.3), encoded by vdn:NCTC11831_01591.
- 5'-Phosphoribosyl-4-carboxy-5-aminoimidazole => 5-phosphoribosyl-5-carboxyaminoimidazole + H+ in the cytosol. 5-carboxyamino-1-(5-phospho-D-ribosyl)imidazole carboxymutase (EC 5.4.99.18), encoded by vdn:NCTC11831_00348.
- H2O + L-Glutamine + PRPP => 5-Phosphoribosylamine + PPi + L-Glutamate + H+ in the cytosol. Glutamine Ribosylpyrophosphate 5-Phosphate Amidotransferase (EC 2.4.2.14), encoded by vdn:NCTC11831_00350.
- ATP + Glycine + 5-Phosphoribosylamine => GAR + ADP + Phosphate + H+ in the cytosol. Phosphoribosylglycinamide Synthetase (EC 6.3.4.13), encoded by vdn:NCTC11831_00354.
- H2O + ATP => PPi + AMP + 2 H+ in the cytosol. ATP Pyrophosphatase (EC 3.6.1.8), encoded by vga:BSQ33_11375.
- ATP + L-Aspartate + 5'-Phosphoribosyl-4-carboxy-5-aminoimidazole => ADP + Phosphate + 2 H+ + SAICAR in the cytosol. Phosphoribosylaminoimidazole-Succinocarboxamide Synthetase (EC 6.3.2.6), encoded by vdn:NCTC11831_00349.
- ATP => PPi + H+ + cAMP in the cytosol. Adenylate Cyclase, Nucleus (EC 4.6.1.1), encoded by aba:Acid345_2395 or bof:FQV39_14950 or lfs:HFV01_24045.
- cAMP + H2O => AMP + H+ in the cytosol. Adenosine 3',5'-Phosphate 5'-Nucleotidohydrolase, Nucleus (EC 3.1.4.17, 3.1.4.53), encoded by nev:NTE_01099 or ccoh:SAMEA4530647_0482.
- GTP => cGMP + PPi + H+ in the cytosol. Guanylate Cyclase, Nucleus (EC 4.6.1.1, 4.6.1.2), encoded by aba:Acid345_2395 or bof:FQV39_14950 or lfs:HFV01_24045.
- 2',3'-Cyclic GMP + H2O <=> Gp + H+ in the cytosol. 2',3'-Cyclic GMP 3'-nucleotidohydrolase (EC 3.1.4.16), encoded by hli:HLI_15760 or plw:D5F53_27860.
- H2O + Gp => Phosphate + Guanosine in the cytosol. 3'-nucleotidase (GMP) (EC 3.1.3.6), encoded by hli:HLI_15760 or plw:D5F53_27860.
- 2',3'-Cyclic AMP + H2O <=> 3'-AMP + H+ in the cytosol. 2',3'-Cyclic AMP 3'-nucleotidohydrolase (EC 3.1.4.16), encoded by hli:HLI_15760 or plw:D5F53_27860.
- H2O + 3'-AMP => Phosphate + Adenosine in the cytosol. 3'-Adenosine monophosphate phosphohydrolase (EC 3.1.3.6), encoded by hli:HLI_15760 or plw:D5F53_27860.
- ATP + AMP + H+ <=> 2 ADP in the cytosol. Adenylokinase (EC 2.7.4.3), encoded by vdn:NCTC11831_01591.
- ADPribose + H2O => AMP + 2 H+ + ribose-5-phosphate in the cytosol. Adp-Ribose Pyrophosphatase (EC 3.6.1.-, 3.6.1.13, 3.6.1.21), encoded by vdn:NCTC11831_01177.
- H2O + H+ + Adenine <=> NH3 + HYXN in the cytosol. Adenine aminohydrolase (EC 3.5.4.2), encoded by acin:CBP34_04590.
- PRPP + HYXN => PPi + H+ + IMP in the cytosol. Hypoxanthine Phosphoribosyltransferase (EC 2.4.2.8), encoded by vdn:NCTC11831_01437.
- ATP + NH3 + alpha-D-Ribose 5-phosphate => ADP + Phosphate + H+ + 5-Phosphoribosylamine in the cytosol. Ribose-5-phosphate:ammonia ligase (ADP-forming) (EC 6.3.4.7), no gene assigned.

Subsystem: Purine metabolism